Glycine and Serine Metabolism in an organism or community that the file does not name
Subsystem of CP022562 (sDiegoMart/coralme), a genome-scale metabolic model of an organism or community that the file does not name. It holds 8 reactions and 12 genes.
The model file names no subsystems; reactions are grouped by the subsystem or pathway that their identifiers have in BiGG, VMH, KEGG or MetaCyc, so a group may be only a fragment of its pathway.

1. Phosphoglycerate dehydrogenase, EC 1.1.1.95
   Nicotinamide adenine dinucleotide + 3-Phospho-D-glycerate => H+ + Nicotinamide adenine dinucleotide - reduced + 3-Phosphohydroxypyruvate  (cytosol)
   Genes: G_PA14_04110 [CHR29_26345]

2. Phosphoserine phosphatase (L-serine), EC 3.1.3.3
   H2O + O-Phospho-L-serine => Phosphate + L-Serine  (cytosol)
   Genes: G_PA14_65560 [CHR29_25110]

3. Glycine hydroxymethyltransferase, reversible, EC 2.1.2.1
   L-Serine + 5,6,7,8-Tetrahydrofolate <=> H2O + Glycine + 5,10-Methylenetetrahydrofolate  (cytosol)
   Genes: G_PA14_33010 [CHR29_01955] or G_PA14_33010 [CHR29_01955] or G_PA14_60890 [CHR29_03900]

4. L-serine dehydrogenase, EC 1.1.1.276, 1.1.1.313
   Nicotinamide adenine dinucleotide phosphate + L-Serine <=> H+ + Nicotinamide adenine dinucleotide phosphate - reduced + 2-Aminomalonate semialdehyde  (cytosol)
   Genes: G_PA14_64840 [CHR29_24895]

5. L-serine deaminase, EC 4.3.1.15, 4.3.1.17, 4.3.1.19
   L-Serine => Ammonium + Pyruvate  (cytosol)
   Genes: G_PA14_71060 [CHR29_01830] or G_PA14_33030 [CHR29_05310]

6. Sarcosine oxidase, EC 1.5.3.1
   H2O + O2 + Sarcosine => Hydrogen peroxide + Formaldehyde + Glycine  (cytosol)
   Genes: G_PA14_71470 [CHR29_01960] and G_PA14_71490 [CHR29_01965] and G_PA14_71500 [CHR29_01970] and G_PA14_71510 [CHR29_01975]

7. D-serine deaminase, EC 4.3.1.18
   D-Serine => Ammonium + Pyruvate  (cytosol)
   Genes: G_PA14_20650 [CHR29_12140]

8. (S)-alpha-hydroxyglutarate dehydrogenase, EC 1.1.1.272, 1.1.1.399
   Nicotinamide adenine dinucleotide + (S)-2-Hydroxyglutarate <=> H+ + Nicotinamide adenine dinucleotide - reduced + 2-Oxoglutarate  (cytosol)
   Genes: G_PA14_04110 [CHR29_26345]